A KEGG organism pathway
Organism: Brevibacillus sp. HD3.3A (Prokaryotes > Bacteria > Bacilli > Brevibacillus)
Projected from a reference pathway through KEGG orthologs, so not all of it need apply to this organism.
Only part of this genome's gene assignments is listed here.

Reactions
- (2E)-5-Methylhexa-2,4-dienoyl-CoA => 3-Hydroxy-5-methylhex-4-enoyl-CoA. (2E)-5-Methylhexa-2,4-dienoyl-CoA + H2O <=> 3-Hydroxy-5-methylhex-4-enoyl-CoA (R08093, EC 4.2.1.17). Catalysed by enoyl-CoA hydratase: HP435_24495.
- cis-2-Methyl-5-isopropylhexa-2,5-dienoyl-CoA => 3-Hydroxy-2,6-dimethyl-5-methylene-heptanoyl-CoA. cis-2-Methyl-5-isopropylhexa-2,5-dienoyl-CoA + H2O <=> 3-Hydroxy-2,6-dimethyl-5-methylene-heptanoyl-CoA (R06411, EC 4.2.1.17). Catalysed by enoyl-CoA hydratase: HP435_24495.
- trans-2-Methyl-5-isopropylhexa-2,5-dienoyl-CoA => 3-Hydroxy-2,6-dimethyl-5-methylene-heptanoyl-CoA. trans-2-Methyl-5-isopropylhexa-2,5-dienoyl-CoA + H2O <=> 3-Hydroxy-2,6-dimethyl-5-methylene-heptanoyl-CoA (R06412, EC 4.2.1.17). Catalysed by enoyl-CoA hydratase: HP435_24495.

This pathway is Pinene, camphor and geraniol degradation - Brevibacillus sp. HD3.3A.
KEGG pathway breh00907
Class: Metabolism > Metabolism of terpenoids and polyketides
